673.18 (emmamglass/ProbioticsAndWomensHealth): Valine, leucine and isoleucine degradation
Organism: Grimontia hollisae
16 reactions and 14 genes.
The model file names no subsystems; reactions are grouped by the subsystem or pathway that their identifiers have in BiGG, VMH, KEGG or MetaCyc, so a group may be only a fragment of its pathway.
Identifiers like dex:HWD60_13890 are KEGG genes, often of other species, which seem to stand in for this genome's matching genes.

1. (S)-3-Hydroxyisobutyryl-CoA hydro-lyase (rxn02949_c), EC 4.2.1.17
   Methacrylyl-CoA + H2O <-> (S)-3-Hydroxyisobutyryl-CoA  (cytosol)
   Genes: dex:HWD60_13890 or gho:AL542_05195 or gho:AL542_09495

2. Enoyl-Coa Hydratase, 3-Hydroxyisovaleryl-Coa Forming (rxn35541_c), EC 4.2.1.17
   Dimethylacryloyl-CoA + H2O <-> 3-Hydroxyisovaleryl-CoA  (cytosol)
   Genes: dex:HWD60_13890 or gho:AL542_05195 or gho:AL542_09495

3. Unsaturated Acyl-Coa Hydratase (rxn37861_c), EC 4.2.1.17
   2-methyl-3-hydroxy-butyryl-CoA <-> Tiglyl-CoA + H2O  (cytosol)
   Genes: dex:HWD60_13890 or gho:AL542_05195 or gho:AL542_09495

4. (2S,3S)-3-hydroxy-2-methylbutanoyl-CoA:NAD+ oxidoreductase (rxn35545_c), EC 1.1.1.178, 1.1.1.35
   NAD + 2-methyl-3-hydroxy-butyryl-CoA <-> NADH + H+ + 2-Methylacetoacetyl-CoA  (cytosol)
   Genes: gho:AL542_05195 or gho:AL542_09495

5. Acetyl-Coa C-Acyltransferase (rxn33120_c), EC 2.3.1.16, 2.3.1.9
   2-Methylacetoacetyl-CoA + CoA <-> Propionyl-CoA + Acetyl-CoA  (cytosol)
   Genes: gho:AL542_05200 or gho:AL542_09500

6. Methylmalonate-Semialdehyde Dehydrogenase (Acylating) (rxn35548_c), EC 1.2.1.27
   NAD + CoA + (2S)-2-methyl-3-oxopropanoate <-> NADH + CO2 + Propionyl-CoA  (cytosol)
   Genes: gho:AL542_01030

7. 3-Hydroxy-2-methylpropanoate:NAD+ oxidoreductase (rxn35544_c), EC 1.1.1.31, 1.1.1.35
   (2R)-3-hydroxy-2-methylpropanoate + NAD <-> (2S)-2-methyl-3-oxopropanoate + NADH + H+  (cytosol)
   Genes: gho:AL542_05195 or gho:AL542_09495 or gho:AL542_00870 or gho:AL542_16490

8. L-3-Amino-isobutanoate:2-oxoglutarate aminotransferase (rxn02926_c), EC 2.6.1.22
   L-3-Amino-isobutyrate + 2-Oxoglutarate <-> L-Glutamate + 3-Oxo-2-methylpropanoate  (cytosol)
   Genes: gho:AL542_03415

9. Valine Transaminase (rxn38055_c), EC 2.6.1.42, 2.6.1.6
   2-Oxoglutarate + L-Valine <-> L-Glutamate + 3-Methyl-2-oxobutanoate  (cytosol)
   Genes: gho:AL542_09770

10. Isoleucine Transaminase (rxn38053_c), EC 2.6.1.42
   L-Isoleucine + 2-Oxoglutarate <-> L-Glutamate + 3MOP  (cytosol)
   Genes: gho:AL542_09770

11. BRANCHED-CHAINAMINOTRANSFERLEU-RXN (rxn38054_c), EC 2.6.1.42, 2.6.1.6, 2.6.1.67
   L-Leucine + 2-Oxoglutarate <-> L-Glutamate + 4MOP  (cytosol)
   Genes: gho:AL542_09770

12. 3-methyl-2-oxobutanoate dehydrogenase, 4-Methyl-2-oxopentanoate transforming (rxn35554_c), EC 1.2.4.4
   4MOP + TPP + H+ <-> 3-Methyl-1-hydroxybutyl-TPP + CO2  (cytosol)
   Genes: sta:STHERM_c19760 or nba:CUN60_05185 or ccro:CMC5_066690

13. 3-methyl-2-oxobutanoate dehydrogenase, 3-Methyl-2-oxopentanoate transforming (rxn35553_c), EC 1.2.4.4
   3MOP + TPP + H+ <-> 2-Methyl-1-hydroxybutyl-TPP + CO2  (cytosol)
   Genes: sta:STHERM_c19760 or nba:CUN60_05185 or ccro:CMC5_066690

14. 3-methyl-2-oxobutanoate dehydrogenase (rxn35549_c), EC 1.2.4.4
   TPP + H+ + 3-Methyl-2-oxobutanoate <-> CO2 + 2-Methyl-1-hydroxypropyl-TPP  (cytosol)
   Genes: sta:STHERM_c19760 or nba:CUN60_05185 or ccro:CMC5_066690

15. 3-methyl-2-oxobutanoate dehydrogenase, 2-Methyl-1-hydroxypropyl-ThPP transforming (rxn35551_c), EC 1.2.4.4
   2-Methyl-1-hydroxypropyl-TPP + Lipoamide <-> TPP + S-(2-Methylpropionyl)-dihydrolipoamide  (cytosol)
   Genes: sta:STHERM_c19760 or nba:CUN60_05185 or ccro:CMC5_066690

16. (S)-Methylmalonate semialdehyde:NAD+ oxidoreductase (rxn32720_c), EC 1.2.1.3
   3-Oxo-2-methylpropanoate + H2O + NAD <-> Methylmalonate + NADH + 2 H+  (cytosol)
   Genes: bxe:Bxe_A0172